Lactobacillus plantarum strain 8 PA 3 (Tjmoutinho/Lactobacillus): Carbon fixation in photosynthetic organisms
Organism: Lactiplantibacillus plantarum
4 reactions and 6 genes.
The model file names no subsystems; reactions are grouped by the subsystem or pathway that their identifiers have in BiGG, VMH, KEGG or MetaCyc, so a group may be only a fragment of its pathway.

1. Sedoheptulose 1,7-bisphosphate D-glyceraldehyde-3-phosphate-lyase (rxn01334_c), EC 4.1.2.-, 4.1.2.13
   Sedoheptulose 1,7-bisphosphate <=> Glycerone-phosphate + D-Erythrose4-phosphate  (cytosol)
   Genes: 1590_._545_._peg_._1684

2. D-Fructose 6-phosphate:D-glyceraldehyde-3-phosphate glycolaldehyde transferase (rxn00785_c), EC 2.2.1.1
   D-fructose-6-phosphate + Glyceraldehyde3-phosphate <=> D-Xylulose5-phosphate + D-Erythrose4-phosphate  (cytosol)
   Genes: 1590_._545_._peg_._2578 or 1590_._545_._peg_._964

3. Sedoheptulose 1,7-bisphosphate 1-phosphohydrolase (rxn01345_c), EC 3.1.3.11, 3.1.3.37
   H2O + Sedoheptulose 1,7-bisphosphate => Phosphate + Sedoheptulose7-phosphate  (cytosol)
   Genes: 1590_._545_._peg_._89

4. D-fructose-6-phosphate D-erythrose-4-phosphate-lyase (adding phosphate; acetyl-phosphate-forming) (rxn00548_c), EC 4.1.2.22
   Phosphate + D-fructose-6-phosphate => H2O + Acetylphosphate + D-Erythrose4-phosphate  (cytosol)
   Genes: 1590_._545_._peg_._2591 or 1590_._545_._peg_._3206

Genes: 1590_._545_._peg_._1684, 1590_._545_._peg_._89, 1590_._545_._peg_._2591, 1590_._545_._peg_._3206, 1590_._545_._peg_._2578, 1590_._545_._peg_._964